KBase model GCF_000831645.3: Histidine metabolism
Organism: Companilactobacillus heilongjiangensis
9 reactions and 1 gene.
The model file names no subsystems; reactions are grouped by the subsystem or pathway that their identifiers have in BiGG, VMH, KEGG or MetaCyc, so a group may be only a fragment of its pathway.

reaction | equation | compartment | EC | gene rule | PMID
rxn00789_c0: 1-(5-phospho-D-ribosyl)-ATP:diphosphate phospho-alpha-D-ribosyl-transferase | ATP + PRPP → PPi + H+ + Phosphoribosyl-ATP | cytosol | 2.4.2.17 | - | -
rxn02834_c0: Phosphoribosyl-ATP pyrophosphohydrolase | H2O + Phosphoribosyl-ATP → PPi + 2 H+ + Phosphoribosyl-AMP | cytosol | 3.6.1.31 | - | -
rxn02835_c0: 1-(5-phospho-D-ribosyl)-AMP 1,6-hydrolase | H2O + Phosphoribosyl-AMP → phosphoribosylformiminoaicar-phosphate | cytosol | 3.5.4.19 | - | -
rxn03175_c0: N-(5'-Phospho-D-ribosylformimino)-5-amino-1- (5''-phospho-D-ribosyl)-4-imidazolecarboxamide ketol-isomerase | H+ + phosphoribosylformiminoaicar-phosphate → phosphoribulosylformimino-AICAR-phosphate | cytosol | 5.3.1.16 | - | -
rxn03135_c0: Imidazole-glycerol-3-phosphate synthase | L-Glutamine + phosphoribulosylformimino-AICAR-phosphate → L-Glutamate + 2 H+ + D-erythro-imidazol-glycerol-phosphate + AICAR | cytosol | 2.4.2.-, 4.1.3.-, 4.3.2.10 | - | -
rxn02320_c0: 5-Amino-2-oxopentanoate:2-oxoglutarate aminotransferase | L-Glutamate + imidazole acetol-phosphate → 2-Oxoglutarate + L-histidinol-phosphate | cytosol | 2.6.1.9 | - | -
rxn02160_c0: L-Histidinol-phosphate phosphohydrolase | H2O + L-histidinol-phosphate → Phosphate + L-Histidinol | cytosol | 3.1.3.15 | JP39_RS00540 | -
rxn00859_c0: L-Histidinol:NAD+ oxidoreductase | H2O + 2 NAD + L-Histidinol → 2 NADH + 3 H+ + L-Histidine | cytosol | 1.1.1.23 | - | -
rxn02473_c0: D-erythro-1-(Imidazol-4-yl)glycerol 3-phosphate hydro-lyase | D-erythro-imidazol-glycerol-phosphate → H2O + imidazole acetol-phosphate | cytosol | 4.2.1.19 | - | -